One subsystem of Path2Models BMID000000142092, a genome-scale metabolic model of Haloquadratum walsbyi (strain DSM 16854 / JCM 12705 / C23): 16 reactions and 13 genes.
The model assigns no subsystems; reactions are grouped by the KEGG pathway of their KEGG reaction, so a group may be only a fragment of its pathway. Arrows are two-way because the pipeline did not curate directions.

reaction | equation | compartment | EC | gene rule | PMID
D-fructose-1,6-bisphosphate D-glyceraldehyde-3-phosphate-lyase (glycerone-phosphate-forming) | D-fructofuranose 1,6-bisphosphate(4-) ⇌ D-glyceraldehyde 3-phosphate + glycerone phosphate | intracellular | 4.1.2.13 | HQRW_RS00910 [Hqrw_1193] or fba [Hqrw_3061] | -
D-glyceraldehyde-3-phosphate aldose-ketose-isomerase | glycerone phosphate ⇌ D-glyceraldehyde 3-phosphate | intracellular | 5.3.1.1 | tpiA [Hqrw_3884] | -
D-glyceraldehyde-3-phosphate:NAD+ oxidoreductase (phosphorylating) | H(+) + NADH(2-) + 3-phosphonato-D-glyceroyl phosphate(4-) ⇌ D-glyceraldehyde 3-phosphate + NAD(+) + phosphate | intracellular | 1.2.1.12, 1.2.1.13, 1.2.1.59 | HQRW_RS01970 [Hqrw_1421] or gap [Hqrw_1467] | -
D-glyceraldehyde-3-phosphate:NADP+ oxidoreductase (phosphorylating) | H(+) + 3-phosphonato-D-glyceroyl phosphate(4-) + NADPH ⇌ NADP(+) + D-glyceraldehyde 3-phosphate + phosphate | intracellular | 1.2.1.13, 1.2.1.59 | HQRW_RS01970 [Hqrw_1421] or gap [Hqrw_1467] | -
(S)-Malate:NADP+ oxidoreductase(oxaloacetate-decarboxylating) | CO(2) + pyruvate + NADPH ⇌ NADP(+) + (S)-malate | intracellular | 1.1.1.38, 1.1.1.39, 1.1.1.40, 4.1.1.3 | HQRW_RS09275 [Hqrw_3088] | -
(S)-malate:NAD+ oxidoreductase | H(+) + NADH(2-) + oxaloacetate ⇌ NAD(+) + (S)-malate | intracellular | 1.1.1.299, 1.1.1.37, 1.1.1.38 | mdh [Hqrw_3988] | -
(S)-malate:NAD+ oxidoreductase (decarboxylating) | NAD(+) + (S)-malate ⇌ NADH(2-) + CO(2) + pyruvate | intracellular | 1.1.1.38, 1.1.1.39, 1.1.1.40, 4.1.1.3 | HQRW_RS09275 [Hqrw_3088] | -
phosphate:oxaloacetate carboxy-lyase (adding phosphate;phosphoenolpyruvate-forming) | H(+) + oxaloacetate + phosphate ⇌ CO(2) + H2O + phosphoenolpyruvate | intracellular | 4.1.1.31 | ppc [Hqrw_3759] | -
ATP:oxaloacetate carboxy-lyase (transphosphorylating;phosphoenolpyruvate-forming) | CO(2) + ADP + phosphoenolpyruvate ⇌ ATP + oxaloacetate | intracellular | 4.1.1.49 | ppc [Hqrw_3759] | -
L-Aspartate:2-oxoglutarate aminotransferase | oxaloacetate + L-glutamate ⇌ 2-oxoglutarate + L-aspartate(1-) | intracellular | 2.6.1.1 | HQRW_RS03490 [Hqrw_1746] or HQRW_RS08690 [Hqrw_2955] | -
L-Alanine:2-oxoglutarate aminotransferase | pyruvate + L-glutamate ⇌ 2-oxoglutarate + L-alanine zwitterion | intracellular | 2.6.1.2 | HQRW_RS03490 [Hqrw_1746] or HQRW_RS08690 [Hqrw_2955] | -
(S)-malate:NADP+ oxidoreductase | H(+) + oxaloacetate + NADPH ⇌ NADP(+) + (S)-malate | intracellular | 1.1.1.299, 1.1.1.82 | mdh [Hqrw_3988] | -
Sedoheptulose 1,7-bisphosphate D-glyceraldehyde-3-phosphate-lyase | D-erythrose 4-phosphate(2-) + glycerone phosphate ⇌ sedoheptulose 1,7-bisphosphate(4-) | intracellular | 4.1.2.-, 4.1.2.13 | HQRW_RS00910 [Hqrw_1193] or fba [Hqrw_3061] | -
D-Fructose-1,6-bisphosphate 1-phosphohydrolase | H2O + D-fructofuranose 1,6-bisphosphate(4-) ⇌ beta-D-fructofuranose 6-phosphate(2-) + phosphate | intracellular | 3.1.3.11 | HQRW_RS04745 [Hqrw_2021] | -
ATP:3-phospho-D-glycerate 1-phosphotransferase | 3-phosphonato-D-glyceroyl phosphate(4-) + ADP ⇌ 3-phospho-D-glycerate + ATP | intracellular | 2.7.2.3 | HQRW_RS02190 [Hqrw_1468] | -
D-ribose-5-phosphate aldose-ketose-isomerase | D-ribulose 5-phosphate(2-) ⇌ D-ribose 5-phosphate | intracellular | 5.3.1.20, 5.3.1.6 | rpiA [Hqrw_4093] | -

Subsystem: Carbon fixation in photosynthetic organisms